phosphatidate biosynthesis (yeast) in Nostoc punctiforme
Subsystem of Nostoc-punctiforme (paromita98/RECONSTRUCTION-OF-GENOME-SCALE-METABOLIC-MODEL), a genome-scale metabolic model of Nostoc punctiforme. It holds 18 reactions and 2 genes.

reaction | equation | compartment | EC | gene rule | PMID
rxn00611_c0: sn-Glycerol-3-phosphate:NAD+ 2-oxidoreductase | H+ + NADH + Glycerone-phosphate -> NAD + Glycerol-3-phosphate | cytosol | 1.1.1.8 | NC_010628_1_1176935_1177840 | -
rxn06141_c0: Acyl-CoA:2-acyl-sn-glycerol-3-phosphate O-acyltransferase | Acyl-CoA + 2-Acyl-sn-glycerol 3-phosphate -> H+ + CoA + 1,2-diacyl-sn-glycerol 3-phosphate | cytosol | 2.3.1.51 | NC_010628_1_4930731_4930063 | -
rxn08083_c0: 1-tetradecanoyl-sn-glycerol 3-phosphate O-acyltransferase (n-C12:0) | H+ + Dodecanoyl-ACP + 1-dodecanoyl-sn-glycerol 3-phosphate -> ACP + 1,2-didodecanoyl-sn-glycerol 3-phosphate | cytosol | 2.3.1.51 | NC_010628_1_4930731_4930063 | -
rxn08084_c0: 1-tetradecanoyl-sn-glycerol 3-phosphate O-acyltransferase (n-C14:0) | H+ + Myristoyl-ACP + 1-tetradecanoyl-sn-glycerol 3-phosphate <-> ACP + 1,2-ditetradecanoyl-sn-glycerol 3-phosphate | cytosol | 2.3.1.51 | NC_010628_1_4930731_4930063 | -
rxn08085_c0: 1-tetradec-7-enoyl-sn-glycerol 3-phosphate O-acyltransferase (n-C14:1) | Tetradecenoyl-ACP + 1-tetradec-7-enoyl-sn-glycerol 3-phosphate -> ACP + 1,2-ditetradec-7-enoyl-sn-glycerol 3-phosphate | cytosol | 2.3.1.51 | NC_010628_1_4930731_4930063 | -
rxn08086_c0: 1-hexadecanoyl-sn-glycerol 3-phosphate O-acyltransferase (n-C16:0) | Palmitoyl-ACP + 1-hexadecanoyl-sn-glycerol 3-phosphate -> ACP + 1,2-dihexadecanoyl-sn-glycerol 3-phosphate | cytosol | 2.3.1.51 | NC_010628_1_4930731_4930063 | -
rxn08087_c0: 1-hexadec-7-enoyl-sn-glycerol 3-phosphate O-acyltransferase (n-C16:1) | Hexadecenoyl-ACP + 1-hexadec-9-enoyl-sn-glycerol 3-phosphate -> ACP + 1,2-dihexadec-9-enoyl-sn-glycerol 3-phosphate | cytosol | 2.3.1.51 | NC_010628_1_4930731_4930063 | -
rxn08088_c0: 1-octadecanoyl-sn-glycerol 3-phosphate O-acyltransferase (n-C18:0) | H+ + Octadecanoyl-ACP + 1-octadecanoyl-sn-glycerol 3-phosphate -> ACP + 1,2-dioctadecanoyl-sn-glycerol 3-phosphate | cytosol | 2.3.1.51 | NC_010628_1_4930731_4930063 | -
rxn08089_c0: 1-octadec-7-enoyl-sn-glycerol 3-phosphate O-acyltransferase (n-C18:1) | Octadecenoyl-ACP + 1-octadec-11-enoyl-sn-glycerol 3-phosphate -> ACP + 1,2-dioctadec-11-enoyl-sn-glycerol 3-phosphate | cytosol | 2.3.1.51 | NC_010628_1_4930731_4930063 | -
rxn10211_c0: palmitoyl-1-acylglycerol-3-phosphate O-acyltransferase | Palmitoyl-CoA + 1-hexadecanoyl-sn-glycerol 3-phosphate -> CoA + 1,2-dihexadecanoyl-sn-glycerol 3-phosphate | cytosol | 2.3.1.51 | NC_010628_1_4930731_4930063 | -
rxn10212_c0: myristoyl-1-acylglycerol-3-phosphate O-acyltransferase | H+ + Myristoyl-CoA + 1-tetradecanoyl-sn-glycerol 3-phosphate -> CoA + 1,2-ditetradecanoyl-sn-glycerol 3-phosphate | cytosol | 2.3.1.51 | NC_010628_1_4930731_4930063 | -
rxn10213_c0: stearoyl-1-acylglycerol-3-phosphate O-acyltransferase | H+ + strcoa + 1-octadecanoyl-sn-glycerol 3-phosphate -> CoA + 1,2-dioctadecanoyl-sn-glycerol 3-phosphate | cytosol | 2.3.1.51 | NC_010628_1_4930731_4930063 | -
rxn10214_c0: isoheptadecanoyl-1-acylglycerol-3-phosphate O-acyltransferase | fa11coa + 1-isoheptadecanoyl-sn-glycerol 3-phosphate -> H+ + CoA + 1,2-diisoheptadecanoyl-sn-glycerol 3-phosphate | cytosol | 2.3.1.51 | NC_010628_1_4930731_4930063 | -
rxn10215_c0: anteisoheptadecanoyl-1-acylglycerol-3-phosphate O-acyltransferase | fa12coa + 1-anteisoheptadecanoyl-sn-glycerol 3-phosphate -> H+ + CoA + 1,2-dianteisoheptadecanoyl-sn-glycerol 3-phosphate | cytosol | 2.3.1.51 | NC_010628_1_4930731_4930063 | -
rxn10216_c0: isotetradecanoyl-1-acylglycerol-3-phosphate O-acyltransferase | fa1coa + 1-isotetradecanoyl-sn-glycerol 3-phosphate -> H+ + CoA + 1,2-diisotetradecanoyl-sn-glycerol 3-phosphate | cytosol | 2.3.1.51 | NC_010628_1_4930731_4930063 | -
rxn10217_c0: isopentadecanoyl-1-acylglycerol-3-phosphate O-acyltransferase | fa3coa + 1-isopentadecanoyl-sn-glycerol 3-phosphate -> H+ + CoA + 1,2-diisopentadecanoyl-sn-glycerol 3-phosphate | cytosol | 2.3.1.51 | NC_010628_1_4930731_4930063 | -
rxn10218_c0: anteisopentadecanoyl-1-acylglycerol-3-phosphate O-acyltransferase | fa4coa + 1-anteisopentadecanoyl-sn-glycerol 3-phosphate -> H+ + CoA + 1,2-dianteisopentadecanoyl-sn-glycerol 3-phosphate | cytosol | 2.3.1.51 | NC_010628_1_4930731_4930063 | -
rxn10219_c0: isohexadecanoyl-1-acylglycerol-3-phosphate O-acyltransferase | fa6coa + 1-isohexadecanoyl-sn-glycerol 3-phosphate -> H+ + CoA + 1,2-diisohexadecanoyl-sn-glycerol 3-phosphate | cytosol | 2.3.1.51 | NC_010628_1_4930731_4930063 | -